One subsystem of AGORA2 Salmonella enterica subsp enterica serovar Gallinarum str 9, a genome-scale metabolic model of Salmonella enterica subsp enterica serovar Gallinarum str 9, version 2.01: 30 reactions and 31 genes.

1. 5-deoxyadenosine nuclosidase
   5-Deoxyadenosine + H2O → 5-deoxyribose + Adenine  (cytosol)

2. acetylornithine transaminase, EC 2.6.1.11
   N(2)-acetyl-L-ornithine + 2-Oxoglutarate ⇌ 2-acetamido-5-oxopentanoate + L-glutamate  (cytosol)
   Genes: 909947.3.3533_7.peg
   MetaNetX MNXR30610

3. glutamate 5-kinase, EC 2.7.2.11
   ATP + L-glutamate → ADP + L-Glutamate 5-phosphate  (cytosol)
   Genes: 909947.3.361.peg
   MetaNetX MNXR32778

4. Glutamate-5-semialdehyde dehydrogenase, reversible, EC 1.2.1.41
   L-Glutamate 5-phosphate + H+ + NADPH ⇌ L-Glutamate 5-semialdehyde + NADP+ + phosphate  (cytosol)
   Genes: 909947.3.362.peg
   MetaNetX MNXR2454

5. ornithine transacetylase, EC 2.3.1.35
   N(2)-acetyl-L-ornithine + L-glutamate ⇌ N-acetyl-L-glutamate(2-) + Ornithine  (cytosol)
   Genes: 909947.3.3534.peg
   MetaNetX MNXR32051

6. acetylglutamate kinase, EC 2.7.2.8
   N-acetyl-L-glutamate(2-) + ATP → N-acetyl-L-gamma-glutamyl phosphate(3-) + ADP  (cytosol)
   Genes: SG9_RS22455
   MetaNetX MNXR382

7. Adenosylmethionine Decarboxylase, EC 4.1.1.50
   S-Adenosyl-L-methionine + H+ → S-Adenosylmethioninamine + CO2  (cytosol)
   Genes: SG9_RS08280
   Rhea 15984; KEGG R00178; MetaNetX MNXR95455

8. allophanate hydrolase, EC 3.5.1.54
   Allophanate + H2O + 3 H+ → 2 CO2 + 2 Ammonium  (cytosol)
   Genes: SG9_RS10710 and SG9_RS10715
   MetaNetX MNXR81667

9. amidase, EC 3.5.1.4
   4-Guanidinobutanamide + H2O → 4-Guanidinobutanoate + Ammonium  (cytosol)
   Genes: SG9_RS08900 or SG9_RS10325
   MetaNetX MNXR81677

10. amidase, EC 3.5.1.4
   H2O + 2-Phenylacetamide → Ammonium + phenylacetate  (cytosol)
   Genes: SG9_RS10325 or SG9_RS08900
   MetaNetX MNXR81678

11. amidase, EC 3.5.1.4
   Acetamide + H2O → Acetate + Ammonium  (cytosol)
   Genes: SG9_RS10325 or SG9_RS08900
   MetaNetX MNXR81680

12. amidase, EC 3.5.1.4
   Acrylamide + H2O → acrylate + Ammonium  (cytosol)
   Genes: SG9_RS10325 or SG9_RS08900
   MetaNetX MNXR81681

13. arginine decarboxylase, EC 4.1.1.19
   L-arginine + H+ → agmatinium(2+) + CO2  (cytosol)
   Genes: SG9_RS26430 or SG9_RS20935
   MetaNetX MNXR778

14. agmatinase, EC 3.5.3.11
   agmatinium(2+) + H2O → Putrescine + Urea  (cytosol)
   Genes: SG9_RS20895
   MetaNetX MNXR558

15. Putrescine Transaminase, EC 2.6.1.29
   2-Oxoglutarate + Putrescine → 4-Aminobutanal + L-glutamate  (cytosol)
   Genes: SG9_RS21560
   MetaNetX MNXR32288

16. Arginine succinyltransferase, EC 2.3.1.109
   L-arginine + Succinyl-CoA → CoA + H+ + N2-Succinyl-L-arginine  (cytosol)
   Genes: SG9_RS05750
   MetaNetX MNXR879

17. Succinylarginine dihydrolase, EC 2.6.1.69
   2 H2O + 2 H+ + N2-Succinyl-L-arginine → CO2 + 2 Ammonium + N2-Succinyl-L-ornithine  (cytosol)
   Genes: SG9_RS15620
   MetaNetX MNXR84149

18. Succinylornithine transaminase, EC 2.6.1.81
   2-Oxoglutarate + N2-Succinyl-L-ornithine → L-glutamate + N2-Succinyl-L-glutamate 5-semialdehyde  (cytosol)
   Genes: SG9_RS15630
   MetaNetX MNXR32423

19. Succinylglutamic semialdehyde dehydrogenase, EC 1.2.1.71
   H2O + NAD+ + N2-Succinyl-L-glutamate 5-semialdehyde → 2 H+ + NADH + N2-Succinyl-L-glutamate  (cytosol)
   Genes: SG9_RS15625
   MetaNetX MNXR4831

20. Succinylglutamate desuccinylase, EC 3.5.1.96
   H2O + N2-Succinyl-L-glutamate → L-glutamate + Succinate  (cytosol)
   Genes: SG9_RS15615
   MetaNetX MNXR32394

21. Carbamate kinase
   ATP + CO2 + Ammonium → ADP + Carbamoyl phosphate + 2 H+  (cytosol)
   Genes: SG9_RS27100 or SG9_RS09905

22. L-Erythro-4-Hydroxyglutamate:2-Oxoglutarate Aminotransferase, EC 2.6.1.1
   2-Oxoglutarate + erythro-4-hydroxy-L-glutamate(1-) → 4-hydroxy-2-oxoglutarate(2-) + L-glutamate  (cytosol)
   Genes: SG9_RS11800 or SG9_RS22530
   MetaNetX MNXR33771

23. 2-dehydro-3-deoxy-phosphogluconate aldolase, EC 4.1.2.14
   4-hydroxy-2-oxoglutarate(2-) ⇌ glyoxylate + Pyruvate  (cytosol)
   Genes: SG9_RS12840 and (SG9_RS12840 or SG9_RS24265 or SG9_RS29385 or SG9_RS07045)
   MetaNetX MNXR1487

24. methylthioadenosine nucleosidase, EC 3.2.2.16
   5-Methylthioadenosine + H2O → 5-Methylthio-D-ribose + Adenine  (cytosol)
   Genes: SG9_RS08455 and SG9_RS08455
   MetaNetX MNXR3638

25. L-ProlineNADP+ 5-oxidoreductase, EC 1.5.1.2
   NADP+ + L-proline ⇌ 1-Pyrroline-5-carboxylate + 2 H+ + NADPH  (cytosol)
   Genes: SG9_RS09235
   MetaNetX MNXR7299

26. L-ProlineNAD+ 5-Oxidoreductase, EC 1.5.1.2, 1.5.99.8
   NAD+ + L-proline → 1-Pyrroline-5-carboxylate + 2 H+ + NADH  (cytosol)
   Genes: SG9_RS09235
   Rhea 14108; KEGG R01248; MetaNetX MNXR102303

27. Proline Dehydrogenase, EC 1.5.-.-, 1.5.99.8
   FAD + L-proline → 1-Pyrroline-5-carboxylate + FADH2 + H+  (cytosol)
   Genes: SG9_RS12155
   KEGG R10507; MetaNetX MNXR103187

28. Proline dehydrogenase (trans-4-Hydroxy-L-proline), EC 1.5.99.8
   trans-4-hydroxy-L-proline + FAD ⇌ L-1-Pyrroline-3-hydroxy-5-carboxylate + FADH2 + H+  (cytosol)
   Genes: SG9_RS12155
   MetaNetX MNXR85051

29. Spermidine acetyltransferase, EC 2.3.1.57
   Acetyl-CoA + Spermidine → N(1)-acetylspermidinium(2+) + CoA + H+  (cytosol)
   Genes: SG9_RS14745
   MetaNetX MNXR104491

30. Spermidine acetyltransferase (N8), EC 2.3.1.57, 2.6.1.29
   Acetyl-CoA + Spermidine → CoA + H+ + N(8)-acetylspermidinium(2+)  (cytosol)
   Genes: SG9_RS14745
   MetaNetX MNXR104492

Genes: SG9_RS22455, 909947.3.3533_7.peg, SG9_RS08280, SG9_RS20895, SG9_RS10710, SG9_RS10715, SG9_RS08900, SG9_RS10325, SG9_RS26430, SG9_RS20935, SG9_RS05750, SG9_RS27100, SG9_RS09905, SG9_RS12840, SG9_RS24265, SG9_RS29385, SG9_RS07045, SG9_RS11800, SG9_RS22530, 909947.3.362.peg, 909947.3.361.peg, SG9_RS08455, 909947.3.3534.peg, SG9_RS09235, SG9_RS12155, SG9_RS21560, SG9_RS15620, SG9_RS15615, SG9_RS15625, SG9_RS15630, SG9_RS14745

Subsystem: Arginine and proline metabolism